# Biosynthesis of nucleotide sugars - Ailuropoda melanoleuca (giant panda)
KEGG pathway aml01250
Organism: Ailuropoda melanoleuca (giant panda) (Eukaryotes > Animals > Mammals > Carnivora)
Genes are placed on KEGG's reference pathway by orthology. The organism may not use every step.
Class: Pathway map

[CMP-Neu5Ac/Neu5Gc biosynthesis, animals, UDP-GlcNAc => CMP-Neu5Ac => CMP-Neu5Gc (module M00955, complete in this genome)]
Step 1: UDP-N-acetyl-alpha-D-glucosamine => N-Acetyl-D-mannosamine. UDP-N-acetyl-alpha-D-glucosamine + H2O <=> N-Acetyl-D-mannosamine + UDP (R00414, EC 3.2.1.183). Catalysed by bifunctional UDP-N-acetylglucosamine 2-epimerase / N-acetylmannosamine kinase: GNE (100481169).
Step 2: N-Acetyl-D-mannosamine => N-Acetyl-D-mannosamine 6-phosphate. ATP + N-Acetyl-D-mannosamine <=> ADP + N-Acetyl-D-mannosamine 6-phosphate (R02705, EC 2.7.1.60). Catalysed by bifunctional UDP-N-acetylglucosamine 2-epimerase / N-acetylmannosamine kinase: GNE.
Step 3: N-Acetyl-D-mannosamine 6-phosphate => N-Acetylneuraminate 9-phosphate. N-Acetylneuraminate 9-phosphate + Orthophosphate <=> N-Acetyl-D-mannosamine 6-phosphate + Phosphoenolpyruvate + H2O (R04435, EC 2.5.1.56, 2.5.1.57). Catalysed by sialic acid synthase: NANS (100471912).
Step 4: N-Acetylneuraminate 9-phosphate => N-Acetylneuraminate. N-Acetylneuraminate 9-phosphate + H2O <=> N-Acetylneuraminate + Orthophosphate (R01805, EC 3.1.3.29). Catalysed by N-acylneuraminate-9-phosphatase: 100467462.
Step 5: N-Acetylneuraminate <=> CMP-N-acetylneuraminate. CTP + N-Acetylneuraminate <=> Diphosphate + CMP-N-acetylneuraminate (R01117, EC 2.7.7.43). Catalysed by N-acylneuraminate cytidylyltransferase: CMAS (100464890).
Step 6: CMP-N-acetylneuraminate <=> CMP-N-glycoloylneuraminate. CMP-N-acetylneuraminate + 2 Ferrocytochrome b5 + Oxygen + 2 H+ <=> CMP-N-glycoloylneuraminate + 2 Ferricytochrome b5 + H2O (R01115, EC 1.14.18.2). Catalysed by CMP-N-acetylneuraminate monooxygenase: 100468655.

[UDP-GlcNAc biosynthesis, eukaryotes, Fru-6P => UDP-GlcNAc (module M00892, complete in this genome)]
Step 1: D-Fructose 6-phosphate => D-Glucosamine 6-phosphate. L-Glutamine + D-Fructose 6-phosphate <=> L-Glutamate + D-Glucosamine 6-phosphate (R00768, EC 2.6.1.16). Catalysed by glutamine---fructose-6-phosphate transaminase (isomerizing): GFPT1 (100469996), GFPT2 (100478011).
Step 2: D-Glucosamine 6-phosphate => N-Acetyl-D-glucosamine 6-phosphate. Acetyl-CoA + D-Glucosamine 6-phosphate <=> CoA + N-Acetyl-D-glucosamine 6-phosphate (R02058, EC 2.3.1.4). Catalysed by glucosamine-phosphate N-acetyltransferase: GNPNAT1 (100474503).
Step 3: N-Acetyl-D-glucosamine 6-phosphate <=> N-Acetyl-alpha-D-glucosamine 1-phosphate (R08193, EC 5.4.2.3). Catalysed by phosphoacetylglucosamine mutase: PGM3 (100464264).
Step 4: N-Acetyl-alpha-D-glucosamine 1-phosphate => UDP-N-acetyl-alpha-D-glucosamine. UTP + N-Acetyl-alpha-D-glucosamine 1-phosphate <=> Diphosphate + UDP-N-acetyl-alpha-D-glucosamine (R00416, EC 2.7.7.23). Catalysed by UDP-N-acetylglucosamine/UDP-N-acetylgalactosamine diphosphorylase: UAP1L1 (100477861), UAP1 (100477971).

[UDP-Glc biosynthesis, Glc => UDP-Glc (module M00549, complete in this genome)]
Step 1: alpha-D-Glucose => alpha-D-Glucose 6-phosphate. ATP + alpha-D-Glucose <=> ADP + alpha-D-Glucose 6-phosphate (R01786, EC 2.7.1.1, 2.7.1.2). Catalysed by hexokinase: HK2 (100470774), HKDC1 (100475939), HK3 (100483014), HK1 (100483319); glucokinase: GCK (100475738).
Step 2: alpha-D-Glucose 6-phosphate => D-Glucose 1-phosphate. D-Glucose 1-phosphate <=> alpha-D-Glucose 6-phosphate (R00959, EC 5.4.2.2). Catalysed by phosphoglucomutase: PGM1 (100475139); phosphoglucomutase / phosphopentomutase: PGM2 (100470032).
Step 3: D-Glucose 1-phosphate => UDP-glucose. UTP + D-Glucose 1-phosphate <=> Diphosphate + UDP-glucose (R00289, EC 2.7.7.9). Catalysed by UTP--glucose-1-phosphate uridylyltransferase: UGP2 (100484294).

[GDP-Man biosynthesis, Man => GDP-Man (module M01015, complete in this genome)]
Step 1: D-Mannose => D-Mannose 6-phosphate. ATP + D-Mannose <=> ADP + D-Mannose 6-phosphate (R01326, EC 2.7.1.1). Catalysed by hexokinase: HK2, HKDC1, HK3, HK1.
Step 2: D-Mannose 6-phosphate <=> D-Mannose 1-phosphate (R01818, EC 5.4.2.8). Catalysed by phosphomannomutase: PMM2 (100469335), PMM1 (100480716).
Step 3: D-Mannose 1-phosphate => GDP-mannose. GTP + D-Mannose 1-phosphate <=> Diphosphate + GDP-mannose (R00885, EC 2.7.7.13). Catalysed by mannose-1-phosphate guanylyltransferase: GMPPA (100467258), GMPPB (100474972).

[UDP-Gal biosynthesis, Gal => UDP-Gal (module M00554, complete in this genome)]
Step 1: alpha-D-Galactose => alpha-D-Galactose 1-phosphate. ATP + alpha-D-Galactose <=> ADP + alpha-D-Galactose 1-phosphate (R01092, EC 2.7.1.6). Catalysed by galactokinase: GALK1 (100470353), GALK2 (100474626).
Step 2: alpha-D-Galactose 1-phosphate => UDP-alpha-D-galactose. UDP-glucose + alpha-D-Galactose 1-phosphate <=> D-Glucose 1-phosphate + UDP-alpha-D-galactose (R00955, EC 2.7.7.12). Catalysed by UDPglucose--hexose-1-phosphate uridylyltransferase: IL11RA (100481047), GALT (105234700).

[GDP-L-Fuc biosynthesis, GDP-Man => GDP-L-Fuc (module M01016, complete in this genome)]
Step 1: GDP-mannose => GDP-4-dehydro-6-deoxy-D-mannose. GDP-mannose <=> GDP-4-dehydro-6-deoxy-D-mannose + H2O (R00888, EC 4.2.1.47). Catalysed by GDPmannose 4,6-dehydratase: GMDS (100473193).
Step 2: GDP-4-dehydro-6-deoxy-D-mannose => GDP-L-fucose. GDP-L-fucose + NADP+ <=> GDP-4-dehydro-6-deoxy-D-mannose + NADPH + H+ (R05692, EC 1.1.1.271). Catalysed by GDP-L-fucose synthase: GFUS (100474809).

[GDP-L-Fuc biosynthesis, L-Fuc => GDP-L-Fuc (module M01001, complete in this genome)]
Step 1: L-Fucose => L-Fucose 1-phosphate. ATP + L-Fucose <=> ADP + L-Fucose 1-phosphate (R03161, EC 2.7.1.52). Catalysed by fucokinase: FCSK (100481849).
Step 2: L-Fucose 1-phosphate => GDP-L-fucose. GTP + L-Fucose 1-phosphate <=> Diphosphate + GDP-L-fucose (R01951, EC 2.7.7.30). Catalysed by fucose-1-phosphate guanylyltransferase: FPGT (109488331).

[UDP-Xyl/L-Ara biosynthesis, UDP-Glc => UDP-Xyl => UDP-L-Ala (module M00997, partly present)]
Step 1: UDP-glucose => UDP-glucuronate. UDP-glucose + H2O + 2 NAD+ <=> UDP-glucuronate + 2 NADH + 2 H+ (R00286, EC 1.1.1.22). Catalysed by UDPglucose 6-dehydrogenase: UGDH (100466428).
Step 2: UDP-glucuronate => UDP-D-xylose. UDP-glucuronate <=> UDP-D-xylose + CO2 (R01384, EC 4.1.1.35). Catalysed by UDP-glucuronate decarboxylase: UXS1 (100475692).
Step 3: UDP-D-xylose <=> UDP-L-arabinose. Reaction R01473. No gene is listed for this step.

[Further reactions]
  dTDP-glucose => dTDP-4-oxo-6-deoxy-D-glucose. dTDP-glucose <=> dTDP-4-oxo-6-deoxy-D-glucose + H2O (R06513, EC 4.2.1.46). Catalysed by dTDP-glucose 4,6-dehydratase: TGDS (100468410).
  D-Fructose 6-phosphate <=> D-Mannose 6-phosphate. D-Mannose 6-phosphate <=> D-Fructose 6-phosphate (R00772, EC 5.3.1.8). Catalysed by mannose-6-phosphate isomerase: MPI (100471776).
  N-Acetyl-alpha-D-galactosamine 1-phosphate => UDP-N-acetyl-D-galactosamine. UTP + N-Acetyl-alpha-D-galactosamine 1-phosphate <=> Diphosphate + UDP-N-acetyl-D-galactosamine (R10183, EC 2.7.7.83). Catalysed by UDP-N-acetylglucosamine/UDP-N-acetylgalactosamine diphosphorylase: UAP1L1, UAP1.
  D-Mannose 6-phosphate => 3-Deoxy-D-glycero-D-galacto-non-2-ulopyranosonate 9-phosphate. Phosphoenolpyruvate + D-Mannose 6-phosphate + H2O <=> 3-Deoxy-D-glycero-D-galacto-non-2-ulopyranosonate 9-phosphate + Orthophosphate (R11439, EC 2.5.1.132). Catalysed by sialic acid synthase: NANS.
  3-Deoxy-D-glycero-D-galacto-non-2-ulopyranosonate => CMP-3-deoxy-D-glycero-D-galacto-non-2-ulopyranosonate. CTP + 3-Deoxy-D-glycero-D-galacto-non-2-ulopyranosonate <=> Diphosphate + CMP-3-deoxy-D-glycero-D-galacto-non-2-ulopyranosonate (R11441, EC 2.7.7.92). Catalysed by N-acylneuraminate/3-deoxy-D-glycero-D-galacto-nononate cytidylyltransferase: CMAS.
  myo-Inositol => D-Glucuronate. myo-Inositol + Oxygen <=> D-Glucuronate + H2O (R01184, EC 1.13.99.1). Catalysed by inositol oxygenase: MIOX (100475707).
  N-Acetyl-D-glucosamine => N-Acetyl-D-glucosamine 6-phosphate. ATP + N-Acetyl-D-glucosamine <=> ADP + N-Acetyl-D-glucosamine 6-phosphate (R01201, EC 2.7.1.59). Catalysed by N-acetylglucosamine kinase: NAGK (100466225).
  UDP-glucose <=> UDP-alpha-D-galactose (R00291, EC 5.1.3.2). Catalysed by UDP-glucose 4-epimerase: GALE (100477025).
  alpha-D-Glucose 6-phosphate <=> D-Fructose 6-phosphate (R13199, EC 5.3.1.9). Catalysed by glucose-6-phosphate isomerase: GPI (100472693).
  D-Fructose => D-Fructose 6-phosphate. ATP + D-Fructose <=> ADP + D-Fructose 6-phosphate (R00760, EC 2.7.1.1). Catalysed by hexokinase: HK2, HKDC1, HK3, HK1.
  D-Glucosamine => D-Glucosamine 6-phosphate. ATP + D-Glucosamine <=> ADP + D-Glucosamine 6-phosphate (R01961, EC 2.7.1.1). Catalysed by hexokinase: HK2, HKDC1, HK3, HK1.
  N-Acetyl-D-galactosamine => N-Acetyl-alpha-D-galactosamine 1-phosphate. N-Acetyl-D-galactosamine + ATP <=> N-Acetyl-alpha-D-galactosamine 1-phosphate + ADP (R08967, EC 2.7.1.157). Catalysed by N-acetylgalactosamine kinase: GALK2.

[Modules complete in this genome]
  UDP-Glc biosynthesis, Glc => UDP-Glc (M00549)
  UDP-Gal biosynthesis, Gal => UDP-Gal (M00554)
  UDP-GlcNAc biosynthesis, eukaryotes, Fru-6P => UDP-GlcNAc (M00892)
  CMP-Neu5Ac/Neu5Gc biosynthesis, animals, UDP-GlcNAc => CMP-Neu5Ac => CMP-Neu5Gc (M00955)
  GDP-L-Fuc biosynthesis, GDP-Man => GDP-L-Fuc (M01016)
  UDP-GlcNAc biosynthesis, GlcNAc => UDP-GlcNAc (M01003)
  GDP-Man biosynthesis, Man => GDP-Man (M01015)
  GDP-L-Fuc biosynthesis, L-Fuc => GDP-L-Fuc (M01001)
  GDP-Man biosynthesis, Fru-6P => GDP-Man (M01000)
